YT_bin_34_pep (JianfengLiu1/Biohydrogen_GEMs_iMeta): Pyruvate metabolism
Organism: an organism or community that the file does not name
5 reactions and 6 genes.
The model file names no subsystems; reactions are grouped by the subsystem or pathway that their identifiers have in BiGG, VMH, KEGG or MetaCyc, so a group may be only a fragment of its pathway.

1. Acetyl-CoA synthetase (ACS), EC 6.2.1.1
   Acetate + ATP + CoA -> Acetyl-CoA + AMP + Diphosphate  (cytosol)
   Genes: YT_bin_34_GM001523

2. Sodium transport out via ABC system (NAabcO), EC 3.6.3.15, 3.6.3.7
   ATP [cytosol] + H2O [cytosol] + Sodium [cytosol] -> ADP [cytosol] + H+ [cytosol] + Sodium [extracellular space] + Phosphate [cytosol]
   Genes: YT_bin_34_GM001936 or (YT_bin_34_GM002233 and YT_bin_34_GM002234)

3. Pyruvate decarboxylase (PYRDC), EC 4.1.1.1
   H+ + Pyruvate -> Acetaldehyde + CO2  (cytosol)
   Genes: YT_bin_34_GM000493

4. Alcohol dehydrogenase  reverse rxn  acetaldehyde   ethanol (ALCD2ir), EC 1.1.1.1, 1.1.1.71
   Acetaldehyde + H+ + NADH <-> Ethanol + NAD+  (cytosol)
   Genes: YT_bin_34_GM000745

5. Alcohol dehydrogenase (ethanol) (ALCD2x), EC 1.1.1.1, 1.1.1.71
   Ethanol + NAD+ <-> Acetaldehyde + H+ + NADH  (cytosol)
   Genes: YT_bin_34_GM000745